Generated by homology with MetaCyc database (JunGeng/Microbiota-D3): type I lipoteichoic acid biosynthesis (S. aureus)
Organism: Streptococcus equinus
8 reactions and 8 genes.

1. UTP-glucose-1-phosphate uridylyltransferase;UTP--glucose-1-phosphate uridylyltransferase;UDP-glucose pyrophosphorylase;UTPmdashglucose-1-phosphate uridylyltransferase;UTP:glucose-1-phosphate uridylyltransferase;UDP-galactose/glucose pyrophosphorylase;UDP-D-glucose pyrophosphorylase, EC 2.7.7.64, 2.7.7.9
   alpha-D-glucopyranose 1-phosphate + H+ + UTP ⇌ UDP-alpha-D-glucose + diphosphate  (system)
   Genes: WP_045798411.1
   Evidence: PMID 16829585

2. undecaprenyl phosphate-N-acetyl-alpha-D-glucosamine transferase
   di-trans,octa-cis-undecaprenyl phosphate + UDP-N-acetyl-alpha-D-glucosamine → N-acetyl-alpha-D-glucosaminyl-phospho-ditrans,octacis-undecaprenol + UDP  (system)
   Genes: WP_027968599.1

3. lipoteichoic acid glycerol phosphate primase
   L-1-PHOSPHATIDYL-GLYCEROL + Diglucosyl-diacylglycerol → 1,2-Diacyl-sn-glycerol + 1,2-diacyl-3-O-[6-O-(sn-glycerol phospho)-(beta-D-glucopyranosyl-(1->6)-O-beta-D-glucopyranosyl)]-sn-glycerol  (system)
   Genes: WP_045797792.1

4. diacylglycerol kinase, EC 2.7.1.107
   ATP + 1,2-Diacyl-sn-glycerol → ADP + 1-acyl-2-hexadecenoyl-sn-glycero-3-phosphate + H+  (system)
   Genes: ACN0NP_RS08125 [WP_024344330.1]

5. phosphatidate cytidylyltransferase;CTP:phosphatidate cytidyltransferase;CDP-diacylglycerol synthase, EC 2.7.7.41
   CTP + 1-acyl-2-hexadecenoyl-sn-glycero-3-phosphate + H+ → CDP-DAG + diphosphate  (system)
   Genes: WP_021141602.1

6. CDP-diacylglycerol glycerol-3-phosphate 3-phosphatidyltransferase;phosphatidylglycerophosphate synthase;CDP-diacylglycerol--glycerol-3-phosphate 3-phosphatidyltransferase;phosphatidylglycerolphosphate synthase, EC 2.7.8.5
   CDP-DAG + sn-glycerol 3-phosphate → CMP + 1-(3-sn-phosphatidyl)-sn-glycerol 3-phosphate + H+  (system)
   Genes: WP_045798356.1

7. D-alanine carrier protein:PG D-alanyltransferase
   D-Ala-DltC + L-1-PHOSPHATIDYL-GLYCEROL → 1-Phosphatidyl-2-O-D-Ala-Glycerol + ACP  (system)
   Genes: WP_045798429.1

8. D-alanine--[D-alanyl carrier protein] ligase;D-alanine--[D-alanine carrier protein] ligase, EC 6.2.1.54
   ATP + D-alanine + ACP → AMP + D-Ala-DltC + diphosphate  (system)
   Genes: WP_045798428.1

Genes: WP_045798411.1, ACN0NP_RS08125, WP_021141602.1, WP_045798429.1, WP_045798428.1, WP_027968599.1, WP_045797792.1, WP_045798356.1